One subsystem of AGORA2 Bacteroides sp 1 1 14, a genome-scale metabolic model of Bacteroides sp 1 1 14, version 2.01: 11 reactions and 14 genes.

1. 3-deoxy-D-arabino-heptulosonate 7-phosphate synthetase, EC 4.1.2.15
   D-Erythrose 4-phosphate + Water + Phosphoenolpyruvate => 2-Dehydro-3-deoxy-D-arabino-heptonate 7-phosphate + hydrogenphosphate  (cytosol)
   Genes: 469585.3.peg.1707

2. 3-dehydroquinate synthase, EC 4.2.3.4
   2-Dehydro-3-deoxy-D-arabino-heptonate 7-phosphate => 3-Dehydroquinate + hydrogenphosphate  (cytosol)
   Genes: 469585.3.peg.1751

3. 3-dehydroquinate dehydratase, irreversible, EC 4.2.1.10
   3-Dehydroquinate => 3-Dehydroshikimate + Water  (cytosol)
   Genes: 469585.3.peg.2697

4. shikimate dehydrogenase, EC 1.1.1.25
   3-Dehydroshikimate + proton + Nicotinamide adenine dinucleotide phosphate - reduced <=> Nicotinamide adenine dinucleotide phosphate + Shikimate  (cytosol)
   Genes: 469585.3.peg.55

5. shikimate kinase, EC 2.7.1.71
   ATP + Shikimate => ADP + proton + Shikimate 5-phosphate  (cytosol)
   Genes: 469585.3.4798_1.peg

6. 3-phosphoshikimate 1-carboxyvinyltransferase, EC 2.5.1.19
   Phosphoenolpyruvate + Shikimate 5-phosphate <=> 5-O-(1-Carboxyvinyl)-3-phosphoshikimate + hydrogenphosphate  (cytosol)
   Genes: 469585.3.650_6.peg

7. chorismate synthase, EC 4.2.3.5
   5-O-(1-Carboxyvinyl)-3-phosphoshikimate => chorismate + hydrogenphosphate  (cytosol)
   Genes: 469585.3.1910_9.peg

8. chorismate mutase, EC 5.4.99.5
   chorismate => Prephenate  (cytosol)
   Genes: 469585.3.1707.peg

9. L-arogenate:2-oxoglutarate aminotransferase, EC 2.6.1.57
   L-Arogenate + Oxaloacetate <=> L-aspartate + Prephenate  (cytosol)
   Genes: 469585.3.1708_16_21.peg or 469585.3.1708_16_21.peg or 469585.3.3650_21.peg or 469585.3.3998_21.peg or 469585.3.4888_21.peg or 469585.3.843_20.peg

10. prephenate dehydratase, EC 4.2.1.51
   proton + Prephenate => Carbon dioxide + Water + keto-phenylpyruvate  (cytosol)
   Genes: 469585.3.1709_13.peg

11. Phenylalanine Transaminase, EC 2.6.1.1, 2.6.1.42, 2.6.1.5, 2.6.1.57, 2.6.1.58, 2.6.1.9
   2-Oxoglutarate + L-phenylalanine <=> L-glutamate + keto-phenylpyruvate  (cytosol)
   Genes: 469585.3.1708_16_21.peg or 469585.3.1708_16_21.peg or 469585.3.3650_21.peg or 469585.3.3998_21.peg or 469585.3.4888_21.peg or 469585.3.843_20.peg

Genes: 469585.3.1707.peg, 469585.3.1910_9.peg, 469585.3.peg.1707, 469585.3.peg.1751, 469585.3.peg.2697, 469585.3.1708_16_21.peg, 469585.3.3650_21.peg, 469585.3.3998_21.peg, 469585.3.4888_21.peg, 469585.3.843_20.peg, 469585.3.1709_13.peg, 469585.3.650_6.peg, 469585.3.peg.55, 469585.3.4798_1.peg

Subsystem: Phenylalanine metabolism